# Homologous recombination - Arthrobacter sp. NyZ413
KEGG pathway artn03440
Organism: Arthrobacter sp. NyZ413 (Prokaryotes > Bacteria > Actinomycetota > Arthrobacter)
Projected from a reference pathway through KEGG orthologs, so not all of it need apply to this organism.
Class: Genetic Information Processing > Replication and repair

Homologous recombination (HR) is essential for the accurate repair of DNA double-strand breaks (DSBs), potentially lethal lesions. HR takes place in the late S-G2 phase of the cell cycle and involves the generation of a single-stranded region of DNA, followed by strand invasion, formation of a Holliday junction, DNA synthesis using the intact strand as a template, branch migration and resolution. It is investigated that RecA/Rad51 family proteins play a central role. The breast cancer susceptibility protein Brca2 and the RecQ helicase BLM (Bloom syndrome mutated) are tumor suppressors that maintain genome integrity, at least in part, through HR.

Genes
  ABCW42_12765: single-stranded DNA-binding protein [K03111]
  ABCW42_20380: single-stranded DNA-binding protein [K03111]
  ssb (ABCW42_20885): (GenBank) single-stranded DNA-binding protein [K03111]
  recF (ABCW42_00020): (GenBank) DNA replication/repair protein RecF [K03629]
  recO (ABCW42_11285): (GenBank) DNA repair protein RecO [K03584]
  recR (ABCW42_01795): (GenBank) recombination mediator RecR [K06187]
  recA (ABCW42_07330): (GenBank) recombinase RecA [K03553]
  polA (ABCW42_12050): (GenBank) DNA polymerase I [K02335; EC 2.7.7.7]
  ruvA (ABCW42_10285): (GenBank) Holliday junction branch migration protein RuvA [K03550]
  ruvB (ABCW42_10290): (GenBank) Holliday junction branch migration DNA helicase RuvB [K03551; EC 5.6.2.4]
  ruvC (ABCW42_10280): (GenBank) crossover junction endodeoxyribonuclease RuvC [K01159; EC 3.1.21.10]
  ABCW42_13140: ATP-dependent DNA helicase RecG [K03655; EC 5.6.2.4]
  dnaE (ABCW42_08085): (GenBank) DNA polymerase III subunit alpha [K02337; EC 2.7.7.7]
  dnaN (ABCW42_00010): (GenBank) DNA polymerase III subunit beta [K02338; EC 2.7.7.7]
  ABCW42_01800: DNA polymerase III subunit gamma and tau [K02343; EC 2.7.7.7]
  holA (ABCW42_11375): (GenBank) DNA polymerase III subunit delta [K02340; EC 2.7.7.7]
  ABCW42_02945: DNA polymerase III subunit delta' [K02341; EC 2.7.7.7]
  ABCW42_13485: exonuclease domain-containing protein [K02342; EC 2.7.7.7]
  ABCW42_14405: 3'-5' exonuclease [K02342; EC 2.7.7.7]
  ABCW42_10480: primosomal protein N' [K04066; EC 5.6.2.4]
